Peptidoglycan biosynthesis in Streptomyces scabiei 87.22
Subsystem of KBase model GCF_000091305.1, a genome-scale metabolic model of Streptomyces scabiei 87.22. It holds 7 reactions and 7 genes.
The model file names no subsystems; reactions are grouped by the subsystem or pathway that their identifiers have in BiGG, VMH, KEGG or MetaCyc, so a group may be only a fragment of its pathway.

reaction | equation | compartment | EC | gene rule | PMID
rxn03901_c0: Undecaprenyl-diphosphate phosphohydrolase | H2O + Bactoprenyl diphosphate → Phosphate + 2 H+ + Undecaprenylphosphate | cytosol | 3.6.1.27 | SCAB_RS37150 and SCAB_RS39955 | -
rxn03903_c0: UDPMurAc(oyl-L-Ala-D-gamma-Glu-L-Lys-D-Ala-D-Ala):undecaprenyl-phosphate phospho-N-acetylmuramoyl-pentapeptide-transferase | Undecaprenylphosphate + UDPMurAc(oyl-L-Ala-D-gamma-Glu-L-Lys-D-Ala-D-Ala) ⇌ UMP + MurAc(oyl-L-Ala-D-gamma-Glu-L-Lys-D-Ala-D-Ala)-diphospho- undecaprenol | cytosol | 2.7.8.13 | SCAB_RS41035 and SCAB_RS32475 | -
rxn03904_c0: UDP-N-acetylmuramoyl-L-alanyl-gamma-D-glutamyl-meso-2,6-diaminopimeloyl-D-alanyl-D-alanine:undecaprenyl-phosphate phospho-N-acetylmuramoyl-pentapeptide-transferase | Undecaprenylphosphate + UDP-N-acetylmuramoyl-L-alanyl-D-glutamyl-6-carboxy-L-lysyl-D-alanyl- D-alanine ⇌ UMP + Undecaprenyl-diphospho-N-acetylmuramoyl-L-alanyl-D-glutamyl-meso-2-6-diaminopimeloyl-D-alanyl-D-alanine | cytosol | 2.7.8.13 | SCAB_RS41035 and SCAB_RS32475 | -
rxn03408_c0: UDP-N-acetyl-D-glucosamine:undecaprenyl-diphospho-N-acetylmuramoyl-L-alanyl-gamma-D-glutamyl-meso-2,6-diaminopimeloyl-D-alanyl-D-alanine 4-beta-N-acetylglucosaminlytransferase | UDP-N-acetylglucosamine + Undecaprenyl-diphospho-N-acetylmuramoyl-L-alanyl-D-glutamyl-meso-2-6-diaminopimeloyl-D-alanyl-D-alanine ⇌ UDP + Undecaprenyl-diphospho-N-acetylmuramoyl--N-acetylglucosamine-L-ala-D-glu-meso-2-6-diaminopimeloyl-D-ala-D-ala | cytosol | 2.4.1.227 | SCAB_RS32490 | -
rxn03409_c0: Undecaprenyl-diphospho-N-acetylmuramoyl-(N-acetylglucosamine)- | ATP + NH3 + Undecaprenyl-diphospho-N-acetylmuramoyl--N-acetylglucosamine-L-ala-D-glu-meso-2-6-diaminopimeloyl-D-ala-D-ala → ADP + Phosphate + H+ + Undecaprenyl-diphospho-N-acetylmuramoyl-(N-acetylglucosamine)-L-alanyl-D-glutaminyl-meso-2,6-diaminopimeloyl-D-alanyl-D-alanine | cytosol | 6.3.1.2 | SCAB_RS31935 and SCAB_RS31745 | -
rxn03933_c0: UDP-N-acetyl-D-glucosamine:N-acetyl-alpha-D-muramyl(oyl-L-Ala-gamma-D-Glu-L-Lys-D-Ala-D-Ala)-diphosphoundecaprenol 4-beta-N-acetylglucosaminlytransferase | UDP-N-acetylglucosamine + MurAc(oyl-L-Ala-D-gamma-Glu-L-Lys-D-Ala-D-Ala)-diphospho- undecaprenol ⇌ UDP + Undecaprenyl-diphospho-N-acetylmuramoyl-(N-acetylglucosamine)-L-alanyl-gamma-D-glutamyl-L-lysyl-D-alanyl-D-alanine | cytosol | 2.4.1.227 | SCAB_RS32490 | -
rxn03407_c0: Undecaprenyl-diphospho-N-acetylmuramoyl-(N-acetylglucosamine)-L-alanyl-gamma-D-glutamyl-L-lysyl-D-alanyl-D-alanine:ammonia ligase (ADP-forming) | ATP + NH3 + Undecaprenyl-diphospho-N-acetylmuramoyl-(N-acetylglucosamine)-L-alanyl-gamma-D-glutamyl-L-lysyl-D-alanyl-D-alanine → ADP + Phosphate + H+ + Undecaprenyl-diphospho-N-acetylmuramoyl-(N-acetylglucosamine)-L-alanyl-D-isoglutaminyl-L-lysyl-D-alanyl-D-alanine | cytosol | 6.3.5.- | SCAB_RS31935 and SCAB_RS31745 | -